iJN1463_irrev (pnnl/ChatGEM): Methylglyoxal Metabolism
Organism: Pseudomonas putida KT2440
3 reactions and 2 genes.
The model file names no subsystems; reactions are grouped by the subsystem or pathway that their identifiers have in BiGG, VMH, KEGG or MetaCyc, so a group may be only a fragment of its pathway.

reaction | equation | compartment | EC | gene rule | PMID
Aminoacetone:oxygen oxidoreductase(deaminating)(flavin-containing) | Aminoacetone + H2O + O2 -> Hydrogen peroxide + Methylglyoxal + Ammonium | cytosol | 1.4.3.4, 1.4.3.21, 1.4.3.6 | - | -
Lactoylglutathione lyase | Reduced glutathione + Methylglyoxal -> (R)-S-Lactoylglutathione | cytosol | 4.4.1.5 | gloA | -
Hydroxyacylglutathione hydrolase | H2O + (R)-S-Lactoylglutathione -> Reduced glutathione + H+ + D-Lactate | cytosol | 3.1.2.6 | gloB | -